One subsystem of AGORA2 Proteus mirabilis HI4320, a genome-scale metabolic model of Proteus mirabilis HI4320, version 2.01: 12 reactions and 20 genes.
Reactions are grouped by the subsystem they have in other AGORA2 strains.

1. 3-deoxy-D-arabino-heptulosonate 7-phosphate synthetase, EC 4.1.2.15
   D-Erythrose 4-phosphate + Water + Phosphoenolpyruvate -> 2-Dehydro-3-deoxy-D-arabino-heptonate 7-phosphate + hydrogenphosphate  (cytoplasm)
   Genes: (aroG or PMI_RS01880 or PMI_RS06885) and PMI_RS11710 and unknown gene

2. 3-dehydroquinate synthase, EC 4.2.3.4
   2-Dehydro-3-deoxy-D-arabino-heptonate 7-phosphate -> 3-Dehydroquinate + hydrogenphosphate  (cytoplasm)
   Genes: aroB or aroB

3. 3-dehydroquinate dehydratase, irreversible, EC 4.2.1.10
   3-Dehydroquinate -> 3-Dehydroshikimate + Water  (cytoplasm)
   Genes: aroQ or aroQ

4. shikimate dehydrogenase, EC 1.1.1.25
   3-Dehydroshikimate + proton + Nicotinamide adenine dinucleotide phosphate - reduced <-> Nicotinamide adenine dinucleotide phosphate + Shikimate  (cytoplasm)
   Genes: aroE

5. shikimate kinase, EC 2.7.1.71
   ATP + Shikimate -> ADP + proton + Shikimate 5-phosphate  (cytoplasm)
   Genes: 529507.6.2958_1.peg or 529507.6.354_3.peg

6. 3-phosphoshikimate 1-carboxyvinyltransferase, EC 2.5.1.19
   Phosphoenolpyruvate + Shikimate 5-phosphate <-> 5-O-(1-Carboxyvinyl)-3-phosphoshikimate + hydrogenphosphate  (cytoplasm)
   Genes: 529507.6.695.peg

7. chorismate synthase, EC 4.2.3.5
   5-O-(1-Carboxyvinyl)-3-phosphoshikimate -> chorismate + hydrogenphosphate  (cytoplasm)
   Genes: 529507.6.1751_9.peg

8. chorismate mutase, EC 5.4.99.5
   chorismate -> Prephenate  (cytoplasm)
   Genes: 529507.6.373_10_23.peg or 529507.6.377_10_13.peg

9. L-arogenate:2-oxoglutarate aminotransferase, EC 2.6.1.57
   L-Arogenate + Oxaloacetate <-> L-aspartate + Prephenate  (cytoplasm)
   Genes: 529507.6.1228_21.peg or 529507.6.1381_21.peg or 529507.6.1411_19.peg or 529507.6.2672_16.peg or 529507.6.646_20.peg or 529507.6.745_21.peg

10. prephenate dehydratase, EC 4.2.1.51
   proton + Prephenate -> Carbon dioxide + Water + keto-phenylpyruvate  (cytoplasm)
   Genes: 529507.6.377_10_13.peg

11. Phenylalanine Transaminase, EC 2.6.1.1, 2.6.1.42, 2.6.1.5, 2.6.1.57, 2.6.1.58, 2.6.1.9
   2-Oxoglutarate + L-phenylalanine <-> L-glutamate + keto-phenylpyruvate  (cytoplasm)
   Genes: 529507.6.1228_21.peg or 529507.6.1381_21.peg or 529507.6.1411_19.peg or 529507.6.2672_16.peg or 529507.6.646_20.peg or 529507.6.745_21.peg

12. L-Phenylalanine Carboxy-Lyase, EC 4.1.1.28, 4.1.1.53
   proton + L-phenylalanine -> Carbon dioxide + 2-phenylethanamine  (cytoplasm)
   Genes: ppc or ppc

Genes: 529507.6.373_10_23.peg, 529507.6.377_10_13.peg, 529507.6.1751_9.peg, aroG, PMI_RS01880, PMI_RS06885, PMI_RS11710, aroB, aroQ, 529507.6.1228_21.peg, 529507.6.1381_21.peg, 529507.6.1411_19.peg, 529507.6.2672_16.peg, 529507.6.646_20.peg, 529507.6.745_21.peg, ppc, 529507.6.695.peg, aroE, 529507.6.2958_1.peg, 529507.6.354_3.peg

Subsystem: Phenylalanine metabolism